# Cardiolipin Biosynthesis CL(a-15:0/i-17:0/19:0/19:0) (SMP0520987)

Organism: Mus musculus
Category: Metabolite Pathway / Metabolic

## Description
Cardiolipin (CL) is an important component of the inner mitochondrial membrane where it constitutes about 20% of the total lipid composition. It is essential for the optimal function of numerous enzymes that are involved in mitochondrial energy metabolism (Wikipedia). Cardiolipin biosynthesis occurs mainly in the mitochondria, but there also exists an alternative synthesis route for CDP-diacylglycerol that takes place in the endoplasmic reticulum. This second route may supplement this pathway. All membrane-localized enzymes are coloured dark green in the image. First, dihydroxyacetone phosphate (or glycerone phosphate) from glycolysis is used by the cytosolic enzyme glycerol-3-phosphate dehydrogenase [NAD(+)] to synthesize sn-glycerol 3-phosphate. Second, the mitochondrial outer membrane enzyme glycerol-3-phosphate acyltransferase esterifies an acyl-group to the sn-1 position of sn-glycerol 3-phosphate to form 1-acyl-sn-glycerol 3-phosphate (lysophosphatidic acid or LPA). Third, the enzyme 1-acyl-sn-glycerol-3-phosphate acyltransferase converts LPA into phosphatidic acid (PA or 1,2-diacyl-sn-glycerol 3-phosphate) by esterifying an acyl-group to the sn-2 position of the glycerol backbone. PA is then transferred to the inner mitochondrial membrane to continue cardiolipin synthesis. Fourth, magnesium-dependent phosphatidate cytidylyltransferase catalyzes the conversion of PA into CDP-diacylglycerol. Fifth, CDP-diacylglycerol--glycerol-3-phosphate 3-phosphatidyltransferase synthesizes phosphatidylglycerophosphate (PGP). Sixth, phosphatidylglycerophosphatase and protein-tyrosine phosphatase dephosphorylates PGP to form phosphatidylglycerol (PG). Last, cardiolipin synthase catalyzes the synthesis of cardiolipin by transferring a phosphatidyl group from a second CDP-diacylglycerol to PG. It requires a divalent metal cation cofactor.

## Reactions among these elements
1. Dihydroxyacetone phosphate + NADH => Glycerol 3-phosphate + NAD; catalysed by Glycerol-3-phosphate dehydrogenase [NAD(+)], cytoplasmic (Gpd1)

## Proteins
Glycerol-3-phosphate dehydrogenase [NAD(+)], cytoplasmic (Gpd1, P13707); Glycerol-3-phosphate dehydrogenase [NAD(+)], cytoplasmic (Gpd1, Q5DTS5); 1-Acyl-sn-glycerol-3-phosphate acyltransferase epsilon (Agpat5, Q9D1E8); 1-acyl-sn-glycerol-3-phosphate acyltransferase epsilon (Agpat5, Q8CGN6); Phosphatidate cytidylyltransferase 2 (Cds2, Q99L43); Phosphatidate cytidylyltransferase 2 (Cds2, Q6NSU1); CDP-diacylglycerol--glycerol-3-phosphate 3-phosphatidyltransferase, mitochondrial (Pgs1, Q8BHF7); CDP-diacylglycerol--glycerol-3-phosphate 3-phosphatidyltransferase, mitochondrial (Pgs1, Q8R4R7); Phosphatidylglycerophosphatase and protein-tyrosine phosphatase 1 (Ptpmt1, Q66GT5); Phosphatidylglycerophosphatase and protein-tyrosine phosphatase 1 (Ptpmt1, Q9D622); Glycerol-3-phosphate acyltransferase; Cardiolipin synthase

## Genes in the diagram
Gpam, Crls1

## Metabolites
Anteisopentadecanoyl-CoA; CDP-DG(19:0/19:0); CDP-DG(a-15:0/i-17:0); Coenzyme A; Cytidine monophosphate; Cytidine triphosphate; Dihydroxyacetone phosphate; Glycerol 3-phosphate; Hydrogen Ion; Isoheptadecanoyl-CoA; NAD; NADH; PG(16:0/16:0); Phosphate; Pyrophosphate; Water

## References
PMID 3027100, PMID 3755721, PMID 3015943, PMID 1721057, PMID 16682971, PMID 16141072